Achromobacter xylosoxidans GCA_014490035.1 (cristalzucsd/Achromobacter_xylosoxidans), a genome-scale metabolic model of Achromobacter xylosoxidans: subsystems with one or two reactions
The model file names no subsystems; reactions are grouped by the subsystem or pathway that their identifiers have in BiGG, VMH, KEGG or MetaCyc, so a group may be only a fragment of its pathway.

Butanoate metabolism
- H2O + CO2 ⇌ H+ + Bicarbonate in the cytoplasm. HCO3 equilibration reaction (EC 4.2.1.1), encoded by G_QNP83294__46__1 or G_QNP86432__46__1.

Nucleotides and nucleic acids
- O2 + 2 H2O + Urate → Hydrogen peroxide + CO2 + Allantoin in the cytoplasm. Uricase (EC 1.7.3.3), encoded by G_QNP84445__46__1.

ROS Detoxification
- 2 H+ + 2 Superoxide anion → O2 + Hydrogen peroxide in the cytoplasm. Superoxide dismutase (EC 1.15.1.1), encoded by G_QNP88248__46__1 or G_QNP86770__46__1.
- 2 Hydrogen peroxide → O2 + 2 H2O in the cytoplasm. Catalase (EC 1.11.1.21, 1.11.1.6), encoded by G_QNP85941__46__1 or G_QNP85941__46__1.

Other Amino Acid Metabolism
- NAD+ + Choline → H+ + Betaine aldehyde + NADH in the cytoplasm. Choline dehydrogenase (EC 1.1.1.1), encoded by G_QNP87584__46__1 or G_QNP88893__46__1 or G_QNP87306__46__1 or G_QNP85900__46__1.

Alternate Carbon
- S-Adenosyl-L-methionine + Trans-Aconitate → S-Adenosyl-L-homocysteine + E-3-carboxy-2-pentenedioate 6-methyl ester in the cytoplasm. Trans-aconitate methyltransferase (EC 2.1.1.144), encoded by G_QNP87010__46__1.
- Trans-Aconitate ⇌ Cis-Aconitate in the cytoplasm. Aconitate isomerase (spontaneous) (EC 5.3.3.7), spontaneous (no gene).

Biomass and maintenance functions
- ATP + H2O → H+ + ADP + Phosphate in the cytoplasm. ATP maintenance requirement (EC 3.6.1.5, 3.6.3.34, 3.6.3.20, 3.6.3.53, 3.6.3.8, 3.6.3.32, 3.6.4.12, 3.6.3.48, 3.6.3.40, 3.6.3.9, 3.6.3.23, 3.6.3.22, 3.6.3.54, 3.6.3.1, 3.6.1.8, 3.6.3.29, 3.6.3.17, 3.6.3.50, 3.6.3.39, 3.6.3.19, 3.6.3.4, 3.6.3.35, 3.6.3.16, 3.6.4.4, 3.6.3.37, 3.6.4.8, 3.6.3.31, 3.6.3.6, 3.6.4.5, 3.6.3.52, 3.6.3.2, 3.6.3.14, 3.6.3.51, 3.6.3.25, 3.6.3.38, 3.6.3.33, 3.6.3.43, 3.6.4.10, 3.6.4.13, 3.6.3.3, 3.6.3.10, 3.6.3.24, 3.6.3.44, 3.6.3.15, 3.6.3.5, 3.6.1.3, 3.6.1.15, 3.6.4.2, 3.6.4.3, 3.6.3.42, 3.6.3.11, 3.6.3.28, 3.6.3.30, 3.6.4.1, 3.6.4.11, 3.6.3.47, 3.6.4.6, 3.6.3.36, 3.6.3.21, 3.6.3.12, 3.6.3.18, 3.6.3.26, 3.6.3.27, 3.6.3.7, 3.6.4.9, 3.6.4.7, 3.6.3.46, 3.6.3.41, 3.6.3.49), no gene assigned.
- ATP + H2O → H+ + ADP + Phosphate in the cytoplasm. Nucleoside-triphosphatase (ATP) (EC 3.6.1.5, 3.6.3.34, 3.6.3.20, 3.6.3.53, 3.6.3.8, 3.6.3.32, 3.6.4.12, 3.6.3.48, 3.6.3.40, 3.6.3.9, 3.6.3.23, 3.6.3.22, 3.6.3.54, 3.6.3.1, 3.6.1.8, 3.6.3.29, 3.6.3.17, 3.6.3.50, 3.6.3.39, 3.6.3.19, 3.6.3.4, 3.6.3.35, 3.6.3.16, 3.6.4.4, 3.6.3.37, 3.6.4.8, 3.6.3.31, 3.6.3.6, 3.6.4.5, 3.6.3.52, 3.6.3.2, 3.6.3.14, 3.6.3.51, 3.6.3.25, 3.6.3.38, 3.6.3.33, 3.6.3.43, 3.6.4.10, 3.6.4.13, 3.6.3.3, 3.6.3.10, 3.6.3.24, 3.6.3.44, 3.6.3.15, 3.6.3.5, 3.6.1.3, 3.6.1.15, 3.6.4.2, 3.6.4.3, 3.6.3.42, 3.6.3.11, 3.6.3.28, 3.6.3.30, 3.6.4.1, 3.6.4.11, 3.6.3.47, 3.6.4.6, 3.6.3.36, 3.6.3.21, 3.6.3.12, 3.6.3.18, 3.6.3.26, 3.6.3.27, 3.6.3.7, 3.6.4.9, 3.6.4.7, 3.6.3.46, 3.6.3.41, 3.6.3.49), encoded by G_QNP84337__46__1 or G_QNP84899__46__1.

Selenoamino acid metabolism
- ATP + H2O + Selenide → Phosphate + AMP + Selenophosphate in the cytoplasm. Selenophosphate synthase (EC 2.7.9.3), encoded by G_QNP86251__46__1.

Cofactor and Prosthetic Group Metabolism
- Hydrogen peroxide + Reduced thioredoxin → Oxidized thioredoxin + 2 H2O in the cytoplasm. Hydrogen peroxide reductase (thioredoxin) (EC 1.11.1.15, 1.11.1.16), encoded by (G_QNP84607__46__1 and G_QNP84606__46__1) or G_QNP84206__46__1 or G_QNP83398__46__1 or G_QNP88796__46__1 or G_QNP88273__46__1 or G_QNP88783__46__1.

Iron uptake and metabolism
- 2 Flavodoxin semi oxidized + NADPH → 2 Flavodoxin reduced + H+ + NADP+ in the cytoplasm. Flavodoxin reductase (NADPH), encoded by G_QNP84564__46__1.

Benzoate degradation
- 3-Oxoadipyl-CoA + CoA → Acetyl-CoA + Succinyl-CoA in the cytoplasm. 3-oxoadipyl-CoA thiolase (EC 2.3.1.16, 2.3.1.174), encoded by G_QNP86032__46__1 or G_QNP88600__46__1 or G_QNP88369__46__1 or G_QNP87911__46__1 or G_QNP87907__46__1 or G_QNP87984__46__1 or G_QNP88251__46__1.

Glutathione metabolism
- 2 Reduced glutathione + Hydrogen peroxide → 2 H2O + Oxidized glutathione in the cytoplasm. Glutathione peridoxase (EC 1.11.1.9), encoded by G_QNP83398__46__1.

Terpenoid backbone biosynthesis
- Hydroxymethylglutaryl CoA → Acetyl-CoA + Acetoacetate in the cytoplasm. Hydroxymethylglutaryl-CoA lyase (EC 4.1.3.4), encoded by G_QNP85598__46__1.

Glycine, serine and threonine metabolism
- NAD+ + H2O + Betaine aldehyde → 2 H+ + Glycine betaine + NADH in the cytoplasm. Betaine-aldehyde dehydrogenase (EC 1.2.1.8), encoded by G_QNP84061__46__1.

Alternate Carbon and Nitrogen source, Amines and Polyamines Metabolism
- NADP+ + H2O + Betaine aldehyde → 2 H+ + Glycine betaine + NADPH in the cytoplasm. Betaine-aldehyde dehydrogenase (EC 1.2.1.8), encoded by G_QNP84061__46__1.

Sulfite metabolism
- Hydrogen cyanide + Thiosulfate → Thiocyanate + H+ + Sulfite in the cytoplasm. Cyanide sulfurtransferase (EC 2.8.1.1), encoded by G_QNP84281__46__1.